One subsystem of filtered-Reactions.tbl (DriesClose/Validation-PaRMMoSaHN), a genome-scale metabolic model of an organism or community that the file does not name: 31 reactions and 5 genes.

- (R)-3-Hydroxybutanoyl-[acyl-carrier protein] -> H2O + But-2-enoyl-[acyl-carrier protein] in the cytosol. (3R)-3-Hydroxybutanoyl-[acyl-carrier-protein] hydro-lyase (EC 4.2.1.59, 4.2.1.58, 4.2.1.60, 4.2.1.61), encoded by KDHFCO_02870 or KDHFCO_09235. KEGG R04428; MetaNetX MNXR94886.
- (R)-3-Hydroxyacyl-[acyl-carrier protein] <-> H2O + But-2-enoyl-[acyl-carrier protein] in the cytosol. 3-hydroxyacyl-[acyl-carrier-protein] dehydratase (n-C4:0) (EC 4.2.1.59, 4.2.1.58, 4.2.1.60, 4.2.1.61), encoded by KDHFCO_02870 or KDHFCO_09235.
- D-3-Hydroxyhexanoyl-[acp] <-> H2O + (2E)-Hexenoyl-[acp] in the cytosol. (3R)-3-Hydroxybutanoyl-[acyl-carrier-protein] hydro-lyase (EC 4.2.1.59, 4.2.1.58, 4.2.1.60, 4.2.1.61), encoded by KDHFCO_02870 or KDHFCO_09235 or KDHFCO_09475. KEGG R04954; MetaNetX MNXR94887.
- R-3-hydroxypalmitoyl-acyl-carrierprotein- <-> H2O + (2E)-Hexadecenoyl-[acp] in the cytosol. (3R)-3-Hydroxypalmitoyl-[acyl-carrier-protein] hydro-lyase (EC 4.2.1.59, 4.2.1.58, 4.2.1.60, 4.2.1.61), encoded by KDHFCO_02870 or KDHFCO_09235 or KDHFCO_09475. KEGG R04544; MetaNetX MNXR94881.
- (R)-3-Hydroxydecanoyl-[acyl-carrier protein] <-> H2O + (2E)-Decenoyl-[acp] in the cytosol. (3R)-3-Hydroxybutanoyl-[acyl-carrier-protein] hydro-lyase (EC 4.2.1.59, 4.2.1.58, 4.2.1.60, 4.2.1.61), encoded by KDHFCO_02870 or KDHFCO_09235 or KDHFCO_09475. KEGG R04535; MetaNetX MNXR94876.
- (R)-3-Hydroxyoctanoyl-[acyl-carrier protein] -> H2O + (2E)-Octenoyl-[acp] in the cytosol. (3R)-3-Hydroxybutanoyl-[acyl-carrier-protein] hydro-lyase (EC 4.2.1.59, 4.2.1.58, 4.2.1.60, 4.2.1.61), encoded by KDHFCO_02870 or KDHFCO_09235 or KDHFCO_09475. KEGG R04537; MetaNetX MNXR94888.
- HMA <-> H2O + (2E)-Tetradecenoyl-[acp] in the cytosol. (3R)-3-Hydroxypalmitoyl-[acyl-carrier-protein] hydro-lyase (EC 4.2.1.59, 4.2.1.58, 4.2.1.60, 4.2.1.61), encoded by KDHFCO_02870 or KDHFCO_09235 or KDHFCO_09475. KEGG R04568; MetaNetX MNXR94879.
- H+ + Octanoyl-ACP + Malonyl-acyl-carrierprotein- -> CO2 + 3-oxodecanoyl-acp + ACP in the cytosol. Octanoyl-[acyl-carrier protein]:malonyl-[acyl-carrier-protein] C-acyltransferase (decarboxylating) (EC 2.3.1.180), encoded by KDHFCO_09245 or KDHFCO_09265 or KDHFCO_09475. KEGG R04960; MetaNetX MNXR109251.
- H+ + Myristoyl-ACP + Malonyl-acyl-carrierprotein- -> CO2 + 3-oxohexadecanoyl-acp + ACP in the cytosol. Tetradecanoyl-[acyl-carrier protein]:malonyl-[acyl-carrier-protein] C-acyltransferase (decarboxylating) (EC 2.3.1.180), encoded by KDHFCO_09245 or KDHFCO_09265 or KDHFCO_09475. KEGG R04968; MetaNetX MNXR109257.
- H+ + Dodecanoyl-ACP + Malonyl-acyl-carrierprotein- -> CO2 + 3-oxotetradecanoyl-acp + ACP in the cytosol. dodecanoyl-[acyl-carrier-protein]:malonyl-[acyl-carrier-protein] C-acyltransferase (decarboxylating) (EC 2.3.1.180), encoded by KDHFCO_09245 or KDHFCO_09265 or KDHFCO_09475. KEGG R04726; MetaNetX MNXR109082.
- H+ + Butyryl-ACP + Malonyl-acyl-carrierprotein- -> CO2 + 3-Oxohexanoyl-[acp] + ACP in the cytosol. butyryl-[acyl-carrier protein]:malonyl-[acyl-carrier-protein] C-acyltransferase (decarboxylating) (EC 2.3.1.180), encoded by KDHFCO_09245 or KDHFCO_09265 or KDHFCO_09475. KEGG R04952; MetaNetX MNXR109245.
- H+ + Decanoyl-ACP + Malonyl-acyl-carrierprotein- -> CO2 + 3-oxododecanoyl-acp + ACP in the cytosol. Decanoyl-[acyl-carrier protein]:malonyl-[acyl-carrier-protein] C-acyltransferase (decarboxylating) (EC 2.3.1.180), encoded by KDHFCO_09245 or KDHFCO_09265 or KDHFCO_09475. KEGG R04963; MetaNetX MNXR109254.
- H+ + Hexanoyl-ACP + Malonyl-acyl-carrierprotein- -> CO2 + 3-oxooctanoyl-acp + ACP in the cytosol. hexanoyl-[acyl-carrier protein]:malonyl-[acyl-carrier-protein] C-acyltransferase (decarboxylating) (EC 2.3.1.180), encoded by KDHFCO_09245 or KDHFCO_09265 or KDHFCO_09475. KEGG R04957; MetaNetX MNXR109248.
- R-3-hydroxypalmitoyl-acyl-carrierprotein- <-> H2O + 2-Hexadecenoyl-[acyl-carrier protein] in the cytosol. (3R)-3-Hydroxypalmitoyl-[acyl-carrier protein] hydro-lyase (EC 4.2.1.59, 4.2.1.58, 4.2.1.60, 4.2.1.61), encoded by KDHFCO_02870 or KDHFCO_09235.
- (R)-3-hydroxy-cis-dodec-5-enoyl-[acyl-carrier protein] -> H2O + trans-3-cis-5-dodecenoyl-[acyl-carrier protein] in the cytosol. 3-hydroxyacyl-[acyl-carrier-protein] dehydratase (n-C12:1) (EC 4.2.1.59, 4.2.1.58, 4.2.1.60, 4.2.1.61), encoded by KDHFCO_02870 or KDHFCO_09235.
- (R)-3-hydroxy-cis-myristol-7-eoyl-[acyl-carrier protein] -> H2O + trans-3-cis-7-myristoleoyl-[acyl-carrier protein] in the cytosol. 3-hydroxyacyl-[acyl-carrier-protein] dehydratase (n-C14:1) (EC 4.2.1.59, 4.2.1.58, 4.2.1.60, 4.2.1.61), encoded by KDHFCO_02870 or KDHFCO_09235.
- (R)-3-hydroxy-cis-palm-9-eoyl-[acyl-carrier protein] -> H2O + trans-3-cis-9-palmitoleoyl-[acyl-carrier protein] in the cytosol. 3-hydroxyacyl-[acyl-carrier-protein] dehydratase (n-C16:1) (EC 4.2.1.59, 4.2.1.58, 4.2.1.60, 4.2.1.61), encoded by KDHFCO_02870 or KDHFCO_09235.
- R-3-Hydroxyoctadecanoyl-acyl-carrierprotein- -> H2O + trans-octadec-2-enoyl-[acyl-carrier protein] in the cytosol. 3-hydroxyacyl-[acyl-carrier-protein] dehydratase (n-C18:0) (EC 4.2.1.59, 4.2.1.58, 4.2.1.60, 4.2.1.61), encoded by KDHFCO_02870 or KDHFCO_09235. KEGG R07764; MetaNetX MNXR94883.
- (R)-3-hydroxy-cis-vacc-11-enoyl-[acyl-carrier protein] -> H2O + trans-3-cis-11-vacceoyl-[acyl-carrier protein] in the cytosol. 3-hydroxyacyl-[acyl-carrier-protein] dehydratase (n-C18:1) (EC 4.2.1.59, 4.2.1.58, 4.2.1.60, 4.2.1.61), encoded by KDHFCO_02870 or KDHFCO_09235.
- H+ + Malonyl-acyl-carrierprotein- + cis-dec-3-enoyl-[acyl-carrier protein] -> CO2 + ACP + 3-oxo-cis-dodec-5-enoyl-[acyl-carrier protein] in the cytosol. 3-oxoacyl-[acyl-carrier-protein] synthase (n-C12:1) (EC 2.3.1.179, 2.3.1.41), encoded by KDHFCO_09245.
- H+ + Malonyl-acyl-carrierprotein- + cis-dodec-5-enoyl-[acyl-carrier protein] -> CO2 + ACP + 3-oxo-cis-myristol-7-eoyl-[acyl-carrier protein] in the cytosol. 3-oxoacyl-[acyl-carrier-protein] synthase (n-C14:1) (EC 2.3.1.179, 2.3.1.41), encoded by KDHFCO_09245.
- H+ + Malonyl-acyl-carrierprotein- + Tetradecenoyl-ACP -> CO2 + ACP + 3-oxo-cis-palm-9-eoyl-[acyl-carrier protein] in the cytosol. 3-oxoacyl-[acyl-carrier-protein] synthase (n-C16:1) (EC 2.3.1.179, 2.3.1.41), encoded by KDHFCO_09245.
- H+ + Malonyl-acyl-carrierprotein- + Palmitoyl-ACP -> CO2 + ACP + 3-Oxooctadecanoyl-[acyl-carrier protein] in the cytosol. 3-oxoacyl-[acyl-carrier-protein] synthase (n-C18:0) (EC 2.3.1.179, 2.3.1.41), encoded by KDHFCO_09245.
- H+ + Malonyl-acyl-carrierprotein- + Hexadecenoyl-ACP -> CO2 + ACP + 3-oxo-cis-vacc-11-enoyl-[acyl-carrier protein] in the cytosol. 3-oxoacyl-[acyl-carrier-protein] synthase (n-C18:1) (EC 2.3.1.179, 2.3.1.41), encoded by KDHFCO_09245.
- 12 H+ + 8 NADPH + 4 Malonyl-acyl-carrierprotein- + Iso-C6:0 ACP -> 4 H2O + 4 CO2 + 8 NADP + 4 ACP + Iso-C14:0 ACP in the cytosol. b-ketoacyl synthetase (Iso-C14:0) (EC 2.3.1.179, 2.3.1.41), encoded by KDHFCO_09245.
- 12 H+ + 8 NADPH + 4 Malonyl-acyl-carrierprotein- + Iso-C7:0 ACP -> 4 H2O + 4 CO2 + 8 NADP + 4 ACP + iso-C15:0 ACP in the cytosol. b-ketoacyl synthetase (Iso-C15:0) (EC 2.3.1.179, 2.3.1.41), encoded by KDHFCO_09245.
- 15 H+ + 10 NADPH + 5 Malonyl-acyl-carrierprotein- + Fatty Acid (n-C5:0 ACP) -> 5 H2O + 5 CO2 + 10 NADP + 5 ACP + pentadecanoyl-ACP (n-C15:0ACP) in the cytosol. b-ketoacyl synthetase (C15:0) (EC 2.3.1.179, 2.3.1.41), encoded by KDHFCO_09245.
- 15 H+ + 10 NADPH + 5 Malonyl-acyl-carrierprotein- + Iso-C6:0 ACP -> 5 H2O + 5 CO2 + 10 NADP + 5 ACP + Iso-C16:0 ACP in the cytosol. b-ketoacyl synthetase (Iso-C16:0) (EC 2.3.1.179, 2.3.1.41), encoded by KDHFCO_09245.
- 18 H+ + 12 NADPH + 6 Malonyl-acyl-carrierprotein- + Fatty Acid (n-C5:0 ACP) -> 6 H2O + 6 CO2 + 12 NADP + 6 ACP + heptadecanoyl-ACP (n-C17:0ACP) in the cytosol. b-ketoacyl synthetase (C17:0) (EC 2.3.1.179, 2.3.1.41), encoded by KDHFCO_09245.
- H+ + Malonyl-acyl-carrierprotein- -> CO2 + Acetyl-ACP in the cytosol. MALONYL-ACPDECARBOX-RXN (EC 2.3.1.179, 2.3.1.41), encoded by KDHFCO_09245.
- H+ + Malonyl-acyl-carrierprotein- + Acetyl-ACP -> CO2 + Acetoacetyl-ACP + ACP in the cytosol. Acyl-[acyl-carrier-protein]:malonyl-[acyl-carrier-protein] C-acyltransferase (decarboxylating) (EC 2.3.1.180), encoded by KDHFCO_09245 or KDHFCO_09265 or KDHFCO_09475. KEGG R04355; MetaNetX MNXR100912.

Subsystem: stearate biosynthesis IV